One subsystem of 1232428.0 (lanl/friendlyNets), a genome-scale metabolic model of Megasphaera massiliensis: 3 reactions.
The model file names no subsystems; reactions are grouped by the subsystem or pathway that their identifiers have in BiGG, VMH, KEGG or MetaCyc, so a group may be only a fragment of its pathway.

reaction | equation | compartment | EC | gene rule | PMID
RXN-9277 | NADPH + O2 + H+ + 3-Octaprenyl-4-hydroxybenzoate → 3,4-dihydroxy-5-all-trans-octaprenylbenzoate + H2O + NADP | cytosol | 1.14.13.- | - | -
3-octaprenyl-4,5-dihydroxybenzoate methyltransferase | S-Adenosyl-L-methionine + 3,4-dihydroxy-5-all-trans-octaprenylbenzoate → S-Adenosyl-homocysteine + H+ + 3-(3,7,11,15,19,23-octamethyltetracosa-2,6,10,14,18,22-hexaenyl) -4-hydroxy-5-methoxy-benzoic acid | cytosol | 2.1.1.114 | - | -
RXN-9283 | 3-(3,7,11,15,19,23-octamethyltetracosa-2,6,10,14,18,22-hexaenyl) -4-hydroxy-5-methoxy-benzoic acid + H+ → CO2 + 2-Octaprenyl-6-methoxyphenol | cytosol | 4.1.1.- | - | -

Subsystem: ubiquinol-8 biosynthesis (eukaryotic)